GDP-glucose biosynthesis in an organism or community that the file does not name
Subsystem of MAGs_co_5657 (ParkinsonLab/ChickenGIT_modeling), a genome-scale metabolic model of an organism or community that the file does not name. It holds 8 reactions and 2 genes.

- D-Glucose + ATP → ADP + H+ + D-glucose-6-phosphate in the cytosol. ATP:D-glucose 6-phosphotransferase (EC 2.7.1.1, 2.7.1.2), no gene assigned. KEGG R00299; MetaNetX MNXR100612.
- Glucose-1-phosphate ⇌ D-glucose-6-phosphate in the cytosol. alpha-D-Glucose 1-phosphate 1,6-phosphomutase (EC 5.4.2.2, 2.7.5.1), encoded by MAGs_co_5657_fna1_301461_299845. KEGG R08639; MetaNetX MNXR102548.
- Ribose 1-phosphate ⇌ ribose-5-phosphate in the cytosol. D-Ribose 1,5-phosphomutase (EC 5.4.2.2, 2.7.5.1), encoded by MAGs_co_5657_fna1_301461_299845 or MAGs_co_5657_fna4_15519_16697. MetaNetX MNXR106810.
- ATP + beta-D-Glucose → ADP + H+ + beta-D-Glucose 6-phosphate in the cytosol. ATP:beta-D-glucose 6-phosphotransferase (EC 2.7.1.1, 2.7.1.2), no gene assigned. KEGG R01600; MetaNetX MNXR107081.
- Glucose-1-phosphate ⇌ beta-D-Glucose 6-phosphate in the cytosol. alpha-D-glucose 1,6-phosphomutase (EC 5.4.2.2, 2.7.5.1), encoded by MAGs_co_5657_fna1_301461_299845.
- alpha-D-Hexose 1-phosphate ⇌ alpha-D-Hexose 6-phosphate in the cytosol. alpha-D-Hexose 1-phosphate 1,6-phosphomutase (EC 5.4.2.2, 2.7.5.1), encoded by MAGs_co_5657_fna1_301461_299845. KEGG R03319; MetaNetX MNXR108091.
- Ribose 1-phosphate ⇌ alpha-D-Ribose 5-phosphate in the cytosol. D-Ribose 1,5-phosphomutase (EC 5.4.2.2, 2.7.5.1), encoded by MAGs_co_5657_fna1_301461_299845 or MAGs_co_5657_fna4_15519_16697.
- ATP + ALPHA-D-GLUCOSE → ADP + H+ + 6-O-phosphonato-alpha-D-glucopyranose in the cytosol. ATP:alpha-D-glucose 6-phosphotransferase (EC 2.7.1.1, 2.7.1.2), no gene assigned.

Genes: MAGs_co_5657_fna1_301461_299845, MAGs_co_5657_fna4_15519_16697